# Cardiolipin Biosynthesis CL(8:0/16:0/21:0/21:0) (SMP0234472)

Organism: Homo sapiens
Category: Metabolite Pathway / Metabolic

## Description
Cardiolipin (CL) is an important component of the inner mitochondrial membrane where it constitutes about 20% of the total lipid composition. It is essential for the optimal function of numerous enzymes that are involved in mitochondrial energy metabolism (Wikipedia). Cardiolipin biosynthesis occurs mainly in the mitochondria, but there also exists an alternative synthesis route for CDP-diacylglycerol that takes place in the endoplasmic reticulum. This second route may supplement this pathway. All membrane-localized enzymes are coloured dark green in the image. First, dihydroxyacetone phosphate (or glycerone phosphate) from glycolysis is used by the cytosolic enzyme glycerol-3-phosphate dehydrogenase [NAD(+)] to synthesize sn-glycerol 3-phosphate. Second, the mitochondrial outer membrane enzyme glycerol-3-phosphate acyltransferase esterifies an acyl-group to the sn-1 position of sn-glycerol 3-phosphate to form 1-acyl-sn-glycerol 3-phosphate (lysophosphatidic acid or LPA). Third, the enzyme 1-acyl-sn-glycerol-3-phosphate acyltransferase converts LPA into phosphatidic acid (PA or 1,2-diacyl-sn-glycerol 3-phosphate) by esterifying an acyl-group to the sn-2 position of the glycerol backbone. PA is then transferred to the inner mitochondrial membrane to continue cardiolipin synthesis. Fourth, magnesium-dependent phosphatidate cytidylyltransferase catalyzes the conversion of PA into CDP-diacylglycerol. Fifth, CDP-diacylglycerol--glycerol-3-phosphate 3-phosphatidyltransferase synthesizes phosphatidylglycerophosphate (PGP). Sixth, phosphatidylglycerophosphatase and protein-tyrosine phosphatase dephosphorylates PGP to form phosphatidylglycerol (PG). Last, cardiolipin synthase catalyzes the synthesis of cardiolipin by transferring a phosphatidyl group from a second CDP-diacylglycerol to PG. It requires a divalent metal cation cofactor.

## Proteins
Glycerol-3-phosphate dehydrogenase [NAD(+)], cytoplasmic (GPD1, P21695); 1-Acyl-sn-glycerol-3-phosphate acyltransferase epsilon (AGPAT5, Q9NUQ2); Phosphatidate cytidylyltransferase 2 (CDS2, O95674); CDP-diacylglycerol--glycerol-3-phosphate 3-phosphatidyltransferase, mitochondrial (PGS1, Q32NB8); Phosphatidylglycerophosphatase and protein-tyrosine phosphatase 1 (PTPMT1, Q8WUK0); Cardiolipin synthase (CRLS1, Q9UJA2); Glycerol-3-phosphate acyltransferase

## Genes in the diagram
GPAM

## Metabolites
Coenzyme A; Cytidine monophosphate; Cytidine triphosphate; Dihydroxyacetone phosphate; Glycerol 3-phosphate; Hydrogen Ion; LysoPA(8:0/0:0); NAD; NADH; Octanoyl-CoA; PA(8:0/16:0); PG(16:0/16:0); Phosphate; Pyrophosphate; Water

## Reactions among these elements
1. Dihydroxyacetone phosphate + NADH => Glycerol 3-phosphate + NAD; catalyst: Glycerol-3-phosphate dehydrogenase [NAD(+)], cytoplasmic (GPD1)
2. Octanoyl-CoA + Glycerol 3-phosphate => Coenzyme A + LysoPA(8:0/0:0); catalyst: Glycerol-3-phosphate acyltransferase (GPAM)

## References
PMID 16678169, PMID 21173190, PMID 22409430, PMID 18238778, PMID 24549054, PMID 7772607, PMID 14702039, PMID 17974005